Path2Models BMID000000140443: Biosynthesis of siderophore group nonribosomal peptides
Organism: Streptococcus pneumoniae serotype 4 (strain ATCC BAA-334 / TIGR4)
3 reactions and 2 genes.
The model assigns no subsystems; reactions are grouped by the KEGG pathway of their KEGG reaction, so a group may be only a fragment of its pathway. Arrows are two-way because the pipeline did not curate directions.

- H(+) + NADH(2-) + 2,3-dihydroxybenzoate <-> 2,3-dihydroxy-2,3-dihydrobenzoate + NAD(+) in the intracellular. 2,3-dihydro-2,3-dihydroxybenzoate:NAD+ oxidoreductase (EC 1.3.1.28), no gene assigned. KEGG R01505.
- H2O + isochorismate(2-) <-> 2,3-dihydroxy-2,3-dihydrobenzoate + pyruvate in the intracellular. Isochorismate pyruvate-hydrolase (EC 3.3.2.1), encoded by MetaCyc_GHGN_1590_MONOMER or MetaCyc_GHGN_1752_MONOMER. KEGG R03037.
- chorismate(2-) <-> isochorismate(2-) in the intracellular. chorismate hydroxymutase (EC 5.4.4.2, 5.4.99.6), no gene assigned. KEGG R01717.